A KEGG organism pathway
Organism: Mycobacterium tuberculosis Erdman = ATCC 35801 (Prokaryotes > Bacteria > Actinomycetota > Mycobacterium)
Genes are placed on KEGG's reference pathway by orthology. The organism may not use every step.

[Reaction sequence 1 (genes listed for only part of it)]
Step 1: D-Glucose 1-phosphate => UDP-glucose. UTP + D-Glucose 1-phosphate <=> Diphosphate + UDP-glucose (R00289, EC 2.7.7.9). Catalysed by UTP--glucose-1-phosphate uridylyltransferase: galU (ERDMAN_1104).
Step 2: UDP-glucose => Amylose. UDP-glucose + Amylose <=> UDP + Amylose (R00292, EC 2.4.1.11). Catalysed by glycogen synthase: ERDMAN_3318.
Step 3: From the substrate of step 1: D-Glucose 1-phosphate => ADP-glucose. ATP + D-Glucose 1-phosphate <=> Diphosphate + ADP-glucose (R00948, EC 2.7.7.27). Catalysed by glucose-1-phosphate adenylyltransferase: glgC (ERDMAN_1358).
Step 4: ADP-glucose => Amylose. Reaction R02421. No gene is listed for this step.
Step 5: Amylose <=> Starch (R02110, EC 2.4.1.18). Catalysed by 1,4-alpha-glucan branching enzyme: glgB (ERDMAN_1486); 1,4-alpha-glucan branching enzyme: ERDMAN_3317.

[Reaction sequence 2 (genes listed for only part of it)]
Step 1: D-Glucose 1-phosphate => ADP-glucose. Reaction R00948 (glgC), as in step 3 of reaction sequence 1.
Step 2: ADP-glucose => Amylose. Reaction R02421. No gene is listed for this step.
Step 3: Amylose => Starch. Reaction R02110 (glgB, ERDMAN_3317), as in step 5 of reaction sequence 1.
Step 4: Starch => Maltodextrin. Starch + n H2O <=> (n+1) Maltodextrin (R11261, EC 3.2.1.68). Catalysed by isoamylase: treX (ERDMAN_1740).
Step 5: Maltodextrin <=> 1-alpha-D-[(1->4)-alpha-D-Glucosyl](n-1)-alpha-D-glucopyranoside (R01824, EC 5.4.99.15). Catalysed by (1->4)-alpha-D-glucan 1-alpha-D-glucosylmutase: treY (ERDMAN_1739).
Step 6: 1-alpha-D-[(1->4)-alpha-D-Glucosyl](n-1)-alpha-D-glucopyranoside => alpha,alpha-Trehalose. 1-alpha-D-[(1->4)-alpha-D-Glucosyl](n-1)-alpha-D-glucopyranoside + H2O <=> alpha,alpha-Trehalose + Maltodextrin (R11256, EC 3.2.1.141). Catalysed by maltooligosyltrehalose trehalohydrolase: treZ (ERDMAN_1738).

[Reaction sequence 3]
Step 1: Starch => D-Glucose 1-phosphate. Starch + Orthophosphate <=> Amylose + D-Glucose 1-phosphate (R02111, EC 2.4.1.1). Catalysed by glycogen phosphorylase: glgP (ERDMAN_1488); 4-alpha-glucanotransferase: malQ (ERDMAN_1971).
Step 2: D-Glucose 1-phosphate <=> D-Glucose 6-phosphate (R08639, EC 5.4.2.2). Catalysed by phosphoglucomutase: pgmA (ERDMAN_3359).

[Further reactions]
* D-Glucose => D-Glucose 6-phosphate. ATP + D-Glucose <=> ADP + D-Glucose 6-phosphate (R00299, EC 2.7.1.2). Catalysed by glucokinase: ERDMAN_0719.
* alpha,alpha-Trehalose => D-Glucose. alpha,alpha-Trehalose + H2O <=> 2 D-Glucose (R00010, EC 3.2.1.28). Catalysed by alpha,alpha-trehalase: otsB1 (ERDMAN_2210); alpha,alpha-trehalase: ERDMAN_2640.
* D-Glucose 6-phosphate <=> D-Fructose 6-phosphate (R00771, EC 5.3.1.9). Catalysed by glucose-6-phosphate isomerase: pgi (ERDMAN_1047).
* UDP-glucose + D-Glucose 6-phosphate => alpha,alpha'-Trehalose 6-phosphate. UDP-glucose + alpha-D-Glucose 6-phosphate <=> UDP + alpha,alpha'-Trehalose 6-phosphate (R02737, EC 2.4.1.15). Catalysed by trehalose 6-phosphate synthase: otsA (ERDMAN_3831).
* alpha,alpha'-Trehalose 6-phosphate => alpha,alpha-Trehalose. alpha,alpha'-Trehalose 6-phosphate + H2O <=> alpha,alpha-Trehalose + Orthophosphate (R02778, EC 3.1.3.12). Catalysed by trehalose 6-phosphate phosphatase: otsB2 (ERDMAN_3694).
* D-Glucose 1-phosphate + ADP-glucose => alpha-Maltose 1-phosphate. ADP-glucose + D-Glucose 1-phosphate <=> ADP + alpha-Maltose 1-phosphate (R11530, EC 2.4.1.342). Catalysed by alpha-maltose-1-phosphate synthase: ERDMAN_1357.
* alpha-Maltose 1-phosphate => Amylose. alpha-Maltose 1-phosphate + Amylose(n) <=> Orthophosphate + Amylose(n+2) (R09994, EC 2.4.99.16). Catalysed by starch synthase (maltosyl-transferring): glgE (ERDMAN_1487).
* Cellobiose => D-Glucose. Cellobiose + H2O <=> 2 D-Glucose (R00306, EC 3.2.1.21). Catalysed by beta-glucosidase: bglS (ERDMAN_0211).
* Cellulose => Cellodextrin. Cellulose + H2O <=> Cellulose + Cellodextrin (R11307, EC 3.2.1.4). Catalysed by endoglucanase: celA1 (ERDMAN_0072), celA2b (ERDMAN_1219).
* Cellodextrin => Cellobiose + D-Glucose. Cellodextrin + (n-2) H2O <=> (n-2) D-Glucose + Cellobiose (R02887, EC 3.2.1.21). Catalysed by beta-glucosidase: bglS.
* Cellodextrin <=> Cellobiose (R11308, EC 3.2.1.4). Catalysed by endoglucanase: celA1, celA2b.
* Starch <=> Dextrin + Maltose (R02112, EC 3.2.1.1). Catalysed by maltose alpha-D-glucosyltransferase / alpha-amylase: treS (ERDMAN_0146).
* Maltose => D-Glucose. Maltose + H2O <=> 2 D-Glucose (R00028, EC 3.2.1.20). Catalysed by alpha-glucosidase: aglA (ERDMAN_2719).
* Maltose <=> alpha,alpha-Trehalose (R01557, EC 5.4.99.16). Catalysed by maltose alpha-D-glucosyltransferase / alpha-amylase: treS.
* Maltose => D-Glucose + Amylose. Amylose + n D-Glucose <=> n Maltose (R05196, EC 2.4.1.25). Catalysed by 4-alpha-glucanotransferase: malQ.
* Maltose => alpha-Maltose 1-phosphate. ATP + Maltose <=> ADP + alpha-Maltose 1-phosphate (R09945, EC 2.7.1.175). Catalysed by maltokinase: ERDMAN_0147.
* Maltodextrin => Maltose. Maltodextrin + H2O <=> Maltose (R11262, EC 3.2.1.1). Catalysed by maltose alpha-D-glucosyltransferase / alpha-amylase: treS.
* Sucrose => D-Glucose + D-Fructose. Sucrose + H2O <=> D-Fructose + D-Glucose (R00801, EC 3.2.1.20). Catalysed by alpha-glucosidase: aglA.
* beta-D-Glucoside => D-Glucose. beta-D-Glucoside + H2O <=> D-Glucose + ROH (R03527, EC 3.2.1.21). Catalysed by beta-glucosidase: bglS.

This pathway is Starch and sucrose metabolism - Mycobacterium tuberculosis Erdman = ATCC 35801.
KEGG pathway mtn00500
Class: Metabolism > Carbohydrate metabolism

[Modules complete in this genome]
* Glycogen biosynthesis, glucose-1P => glycogen/starch (M00854)
